PHAs Metabolism in an organism or community that the file does not name
Subsystem of GCF_001457615_Pseud (hariszaf/metabolic_toy_model), a genome-scale metabolic model of an organism or community that the file does not name. It holds 96 reactions and 8 genes.
The model file names no subsystems; reactions are grouped by the subsystem or pathway that their identifiers have in BiGG, VMH, KEGG or MetaCyc, so a group may be only a fragment of its pathway.

- (R)-3-Hydroxyoctanoyl-[acyl-carrier protein] + CoA <=> Acyl carrier protein + (R)-Hydroxyoctanoyl-CoA in the cytosol. 3 Hydroxyacyl ACPCoA Transacylase, encoded by NZ_LN831024_1_4377. MetaNetX MNXR94875.
- (R)-Hydroxyoctanoyl-CoA <=> H2O + Trans-Oct-2-enoyl-CoA in the cytosol. 3 hydroxyacyl Coa dehydratase   3R  3 hydroxyoctanoyl CoA, encoded by NZ_LN831024_1_1665 or NZ_LN831024_1_930.
- (R)-Hydroxyoctanoyl-CoA + H2O => 3 hydroxyoctanoic acid + CoA + H+ in the cytosol. R hydroxy acyl CoA thioesterase  C80, encoded by NZ_LN831024_1_1003.
- 3 hydroxyoctanoic acid + ATP + CoA => (R)-Hydroxyoctanoyl-CoA + AMP + Diphosphate in the cytosol. R 3 Hydroxyacid Acyl CoA Synthetase  C80, encoded by NZ_LN831024_1_1021 or NZ_LN831024_1_1667 or NZ_LN831024_1_1668.
- 3-Oxooctanoyl-CoA + H+ + NADPH <=> (R)-Hydroxyoctanoyl-CoA + NADP+ in the cytosol. 3R  3 Hydroxyacyl CoANADP oxidoreductase (EC 1.1.1.36), encoded by NZ_LN831024_1_2000. MetaNetX MNXR104024.
- ATP + (R)-3-Hydroxybutanoate + CoA => (R)-3-Hydroxybutyryl-CoA + AMP + Diphosphate in the cytosol. R 3 Hydroxyacid Acyl CoA Synthetase  C40, encoded by NZ_LN831024_1_1021 or NZ_LN831024_1_1667 or NZ_LN831024_1_1668.
- 3 Hydroxy 4 acetylthiobutanyl CoA + H2O => 3 Hydroxy 4 acetylthiobutanoic acid + CoA + H+ in the cytosol. 3 Hydroxy 4 Acetylthiobutanoyl CoA Hydrolase, encoded by NZ_LN831024_1_1003.
- 3-Oxodecanoyl-CoA + H+ + NADPH <=> (R)-Hydroxydecanoyl-CoA + NADP+ in the cytosol. 3R  3 Hydroxyacyl CoANADP oxidoreductase (EC 1.1.1.36), encoded by NZ_LN831024_1_2000. MetaNetX MNXR104020.
- (R)-Hydroxydecanoyl-CoA <=> Trans-Dec-2-enoyl-CoA + H2O in the cytosol. 3 hydroxyacyl Coa dehydratase   3R  3 hydroxydecanoyl CoA, encoded by NZ_LN831024_1_930.
- (R)-Hydroxydecanoyl-CoA + H2O => 3 hydroxydecanoic acid + CoA + H+ in the cytosol. R hydroxy acyl CoA thioesterase  C100, encoded by NZ_LN831024_1_1003.
- 3 hydroxydecanoic acid + ATP + CoA => (R)-Hydroxydecanoyl-CoA + AMP + Diphosphate in the cytosol. R 3 Hydroxyacid Acyl CoA Synthetase  C100, encoded by NZ_LN831024_1_1021 or NZ_LN831024_1_1667 or NZ_LN831024_1_1668.
- 3 oxo 4Z decenoyl CoA + H+ + NADPH <=> 3 Hydroxy 4Z decenoyl CoA + NADP+ in the cytosol. 3R  3 Hydroxyacyl CoANADP oxidoreductase, encoded by NZ_LN831024_1_2000.
- 3 Hydroxy 4Z decenoyl CoA <=> 2 trans 4 cis decadienoyl CoA + H2O in the cytosol. 3 hydroxyacyl Coa dehydratase   R  3 hydroxy  4Z  decenyl CoA, encoded by NZ_LN831024_1_930.
- 3 Hydroxy 4Z decenoyl CoA + H2O => 3 Hydroxy 4Z decenic acid + CoA + H+ in the cytosol. R hydroxy phenyl acyl CoA thioesterase  C101, encoded by NZ_LN831024_1_1003.
- 3 Hydroxy 4Z decenic acid + ATP + CoA => 3 Hydroxy 4Z decenoyl CoA + AMP + Diphosphate in the cytosol. R 3 Hydroxyacid Acyl CoA Synthetase  C101, encoded by NZ_LN831024_1_1021 or NZ_LN831024_1_1667 or NZ_LN831024_1_1668.
- 3-Oxododecanoyl-CoA + H+ + NADPH <=> (R)-3-Hydroxydodecanoyl-CoA + NADP+ in the cytosol. R  Hydroxyacyl CoANADP oxidoreductase, encoded by NZ_LN831024_1_2000. Rhea 45848, 45849; MetaNetX MNXR104021.
- (R)-3-Hydroxydodecanoyl-CoA <=> Trans-Dodec-2-enoyl-CoA + H2O in the cytosol. 3 hydroxyacyl Coa dehydratase   3R  3 hydroxydodecanoyl CoA, encoded by NZ_LN831024_1_930.
- (R)-3-Hydroxydodecanoyl-CoA + H2O => 3 Hydroxydodecanoic acid + CoA + H+ in the cytosol. R hydroxy acyl CoA thioesterase  C120, encoded by NZ_LN831024_1_1003.
- 3 Hydroxydodecanoic acid + ATP + CoA => (R)-3-Hydroxydodecanoyl-CoA + AMP + Diphosphate in the cytosol. R 3 Hydroxyacid Acyl CoA Synthetase  C120, encoded by NZ_LN831024_1_1021 or NZ_LN831024_1_1667 or NZ_LN831024_1_1668.
- 3 oxo 5Z dodedecenyl CoA + H+ + NADPH <=> (R)-Hydroxydodecanoyl-5-en-CoA + NADP+ in the cytosol. R  Hydroxyacyl CoANADP oxidoreductase, encoded by NZ_LN831024_1_2000.
- (R)-Hydroxydodecanoyl-5-en-CoA <=> Trans cis dodedeca 2 5 dienoyl CoA + H2O in the cytosol. 3 hydroxyacyl Coa dehydratase   3R  3 hydroxy  5Z  dodedecenyl CoA, encoded by NZ_LN831024_1_930.
- (R)-Hydroxydodecanoyl-5-en-CoA + H2O => 3 Hydroxydodecanoic 5 en acid + CoA + H+ in the cytosol. R hydroxy acyl CoA thioesterase  C121, encoded by NZ_LN831024_1_1003.
- 3 Hydroxydodecanoic 5 en acid + ATP + CoA => (R)-Hydroxydodecanoyl-5-en-CoA + AMP + Diphosphate in the cytosol. R 3 Hydroxyacid Acyl CoA Synthetase  C121, encoded by NZ_LN831024_1_1021 or NZ_LN831024_1_1667 or NZ_LN831024_1_1668.
- 3 oxo 6Z dodedecenyl CoA + H+ + NADPH <=> 3 hydroxy 6Z dodedecenyl CoA + NADP+ in the cytosol. R  Hydroxyacyl CoANADP oxidoreductase, encoded by NZ_LN831024_1_2000.
- 3 hydroxy 6Z dodedecenyl CoA <=> Trans cis dodedec 2 6 dienoyl CoA + H2O in the cytosol. 3 hydroxyacyl Coa dehydratase   R  3 hydroxy  6Z  dodedecenyl CoA, encoded by NZ_LN831024_1_930.
- 3 hydroxy 6Z dodedecenyl CoA + H2O => 3 Hydroxydodecanoic 6 en acid + CoA + H+ in the cytosol. R hydroxy acyl CoA thioesterase  C121d6, encoded by NZ_LN831024_1_1003.
- 3 Hydroxydodecanoic 6 en acid + ATP + CoA => 3 hydroxy 6Z dodedecenyl CoA + AMP + Diphosphate in the cytosol. R 3 Hydroxyacid Acyl CoA Synthetase  C121d6, encoded by NZ_LN831024_1_1021 or NZ_LN831024_1_1667 or NZ_LN831024_1_1668.
- 3-Oxotetradecanoyl-CoA + H+ + NADPH <=> (R)-3-hydroxytetradecanoyl-coa + NADP+ in the cytosol. 3R  3 Hydroxyacyl CoANADP oxidoreductase (EC 1.1.1.36), encoded by NZ_LN831024_1_2000. MetaNetX MNXR104022.
- (R)-3-hydroxytetradecanoyl-coa <=> H2O + Trans-Tetradec-2-enoyl-CoA in the cytosol. 3 hydroxyacyl Coa dehydratase   3R  3 hydroxytetradecanoyl CoA, encoded by NZ_LN831024_1_930.
- (R)-3-hydroxytetradecanoyl-coa + H2O => 3 Hydroxytetradecanoic acid + CoA + H+ in the cytosol. R hydroxy acyl CoA thioesterase  C140, encoded by NZ_LN831024_1_1003.
- 3 Hydroxytetradecanoic acid + ATP + CoA => (R)-3-hydroxytetradecanoyl-coa + AMP + Diphosphate in the cytosol. R 3 Hydroxyacid Acyl CoA Synthetase  C140, encoded by NZ_LN831024_1_1021 or NZ_LN831024_1_1667 or NZ_LN831024_1_1668.
- 3 oxo 5Z tetradecenyl CoA + H+ + NADPH <=> 3 hydroxy 5Z tetradecenyl CoA + NADP+ in the cytosol. R  Hydroxyacyl CoANADP oxidoreductase, encoded by NZ_LN831024_1_2000.
- 3 hydroxy 5Z tetradecenyl CoA <=> H2O + Trans cis tetradeca 2 5 dienoyl CoA in the cytosol. 3 hydroxyacyl Coa dehydratase   3R  3 hydroxy  5Z  tetradecenyl CoA, encoded by NZ_LN831024_1_930.
- 3 hydroxy 5Z tetradecenyl CoA + H2O => 3 hydroxy 5Z tetradecenic acid + CoA + H+ in the cytosol. R hydroxy acyl CoA thioesterase  C141, encoded by NZ_LN831024_1_1003.
- 3 hydroxy 5Z tetradecenic acid + ATP + CoA => 3 hydroxy 5Z tetradecenyl CoA + AMP + Diphosphate in the cytosol. R 3 Hydroxyacid Acyl CoA Synthetase  C141, encoded by NZ_LN831024_1_1021 or NZ_LN831024_1_1667 or NZ_LN831024_1_1668.
- 3 oxo 7Z tetradecenyl CoA + H+ + NADPH <=> (R)-3-hydroxy-cis-myristol-7-eoyl-CoA + NADP+ in the cytosol. R  Hydroxyacyl CoANADP oxidoreductase, encoded by NZ_LN831024_1_2000.
- (R)-3-hydroxy-cis-myristol-7-eoyl-CoA <=> H2O + Trans cis tetradeca 2 7 dienoyl CoA in the cytosol. 3 hydroxyacyl Coa dehydratase   3R  3 hydroxy  7Z  tetradecenyl CoA, encoded by NZ_LN831024_1_930.
- (R)-3-hydroxy-cis-myristol-7-eoyl-CoA + H2O => 3 hydroxy cis myristol 7 en + CoA + H+ in the cytosol. R hydroxy acyl CoA thioesterase  C141, encoded by NZ_LN831024_1_1003.
- 3 hydroxy cis myristol 7 en + ATP + CoA => (R)-3-hydroxy-cis-myristol-7-eoyl-CoA + AMP + Diphosphate in the cytosol. R 3 Hydroxyacid Acyl CoA Synthetase  C141, encoded by NZ_LN831024_1_1021 or NZ_LN831024_1_1667 or NZ_LN831024_1_1668.
- 3 oxo 5Z 8Z tetradec dienyl CoA + H+ + NADPH <=> 3 hydroxy 5Z 8Z tetradecedienyl CoA + NADP+ in the cytosol. R  Hydroxyacyl CoANADP oxidoreductase, encoded by NZ_LN831024_1_2000.
- 3 hydroxy 5Z 8Z tetradecedienyl CoA <=> H2O + Trans cis cis tetradec 2 5 8 trienoyl CoA in the cytosol. 3 hydroxyacyl Coa dehydratase   3R  3 hydroxy 5Z 8Z  tetradecedienyl CoA, encoded by NZ_LN831024_1_930.
- 3 hydroxy 5Z 8Z tetradecedienyl CoA + H2O => 3 hydroxy 5Z 8Z tetradecedienic acid + CoA + H+ in the cytosol. R hydroxy acyl CoA thioesterase  C142, encoded by NZ_LN831024_1_1003.
- 3 hydroxy 5Z 8Z tetradecedienic acid + ATP + CoA => 3 hydroxy 5Z 8Z tetradecedienyl CoA + AMP + Diphosphate in the cytosol. R 3 Hydroxyacid Acyl CoA Synthetase  C142, encoded by NZ_LN831024_1_1021 or NZ_LN831024_1_1667 or NZ_LN831024_1_1668.
- 3-Oxohexanoyl-CoA + H+ + NADPH <=> (R)-Hydroxyhexanoyl-CoA + NADP+ in the cytosol. 3R  3 Hydroxyacyl CoANADP oxidoreductase (EC 1.1.1.36), encoded by NZ_LN831024_1_2000. MetaNetX MNXR104023.
- (R)-Hydroxyhexanoyl-CoA <=> H2O + Trans-Hex-2-enoyl-CoA in the cytosol. 3 hydroxyacyl Coa dehydratase   3R  3 hydroxyhexanoyl CoA, encoded by NZ_LN831024_1_1665 or NZ_LN831024_1_930.
- (R)-Hydroxyhexanoyl-CoA + H2O => 3 hydroxyhexanoic acid + CoA + H+ in the cytosol. R hydroxy acyl CoA thioesterase  C60, encoded by NZ_LN831024_1_1003.
- 3 hydroxyhexanoic acid + ATP + CoA => (R)-Hydroxyhexanoyl-CoA + AMP + Diphosphate in the cytosol. R 3 Hydroxyacid Acyl CoA Synthetase  C60, encoded by NZ_LN831024_1_1021 or NZ_LN831024_1_1667 or NZ_LN831024_1_1668.
- 3 oxoheptanoyl CoA + H+ + NADPH <=> 3 Hydroxyheptanoyl CoA + NADP+ in the cytosol. 3R  3 Hydroxyacyl CoANADP oxidoreductase, encoded by NZ_LN831024_1_2000.
- 3 Hydroxyheptanoyl CoA <=> H2O + Hep 2 enoyl CoA in the cytosol. 3 hydroxyacyl Coa dehydratase   3R  3 hydroxyheptanoyl CoA, encoded by NZ_LN831024_1_1665 or NZ_LN831024_1_930.
- 3 Hydroxyheptanoyl CoA + H2O => 3 hydroxyheptanoic acid + CoA + H+ in the cytosol. R hydroxy acyl CoA thioesterase  C70, encoded by NZ_LN831024_1_1003.
- 3 hydroxyheptanoic acid + ATP + CoA => 3 Hydroxyheptanoyl CoA + AMP + Diphosphate in the cytosol. R 3 Hydroxyacid Acyl CoA Synthetase  C70, encoded by NZ_LN831024_1_1021 or NZ_LN831024_1_1667 or NZ_LN831024_1_1668.
- 3 Oxononanoyl CoA + H+ + NADPH <=> 3 Hydroxynonanoyl CoA + NADP+ in the cytosol. 3R  3 Hydroxyacyl CoANADP oxidoreductase, encoded by NZ_LN831024_1_2000.
- 3 Hydroxynonanoyl CoA <=> H2O + Nona 2 enoyl CoA in the cytosol. 3 hydroxyacyl Coa dehydratase   3R  3 hydroxynonanoyl CoA, encoded by NZ_LN831024_1_1665 or NZ_LN831024_1_930.
- 3 Hydroxynonanoyl CoA + H2O => 3 hydroxynonanoic acid + CoA + H+ in the cytosol. R hydroxy acyl CoA thioesterase  C90, encoded by NZ_LN831024_1_1003.
- 3 hydroxynonanoic acid + ATP + CoA => 3 Hydroxynonanoyl CoA + AMP + Diphosphate in the cytosol. R 3 Hydroxyacid Acyl CoA Synthetase  C90, encoded by NZ_LN831024_1_1021 or NZ_LN831024_1_1667 or NZ_LN831024_1_1668.
- 3 Oxophenyldecanoyl CoA + H+ + NADPH <=> 3 Hydroxyphenyldecanoyl CoA + NADP+ in the cytosol. R  Hydroxyacyl CoANADP oxidoreductase, encoded by NZ_LN831024_1_2000.
- 3 Hydroxyphenyldecanoyl CoA <=> H2O + Phenyl deca 2 enoyl CoA in the cytosol. 3 hydroxyacyl Coa dehydratase   3R  3 hydroxyphenyldecanoyl CoA, encoded by NZ_LN831024_1_930.
- 3 Hydroxyphenyldecanoyl CoA + H2O => 3 Hydroxy 10 phenyldecanoic acid + CoA + H+ in the cytosol. R hydroxy phenyl acyl CoA thioesterase  Phenyl C100, encoded by NZ_LN831024_1_1003.
- 3 Hydroxy 10 phenyldecanoic acid + ATP + CoA => 3 Hydroxyphenyldecanoyl CoA + AMP + Diphosphate in the cytosol. R 3 Hydroxyacid Acyl CoA Synthetase  Phenyl C100, encoded by NZ_LN831024_1_1667 or NZ_LN831024_1_1668.
- 3 Oxophenylbutanoyl CoA + H+ + NADPH <=> 3 Hydroxyphenylbutanoyl CoA + NADP+ in the cytosol. R  Hydroxyacyl CoANADP oxidoreductase, encoded by NZ_LN831024_1_2000.
- 3 Hydroxyphenylbutanoyl CoA <=> H2O + 4 Phenyl but 2 enoyl CoA in the cytosol. 3 hydroxyacyl Coa dehydratase   3R  3 hydroxyphenylbutanoyl CoA, encoded by NZ_LN831024_1_930.
- 3 Hydroxyphenylbutanoyl CoA + H2O => 3 Hydroxyphenylbutanoic acid + CoA + H+ in the cytosol. R hydroxy phenyl acyl CoA thioesterase  Phenyl C40, encoded by NZ_LN831024_1_1003.
- 3 Hydroxyphenylbutanoic acid + ATP + CoA => 3 Hydroxyphenylbutanoyl CoA + AMP + Diphosphate in the cytosol. R 3 Hydroxyacid Acyl CoA Synthetase  Phenyl C40, encoded by NZ_LN831024_1_1667 or NZ_LN831024_1_1668.
- 3 Oxophenylpentanoyl CoA + H+ + NADPH <=> 3 Hydroxyphenylpentanoyl CoA + NADP+ in the cytosol. R  Hydroxyacyl CoANADP oxidoreductase, encoded by NZ_LN831024_1_2000.
- 3 Hydroxyphenylpentanoyl CoA <=> H2O + Phenyl pent 2 enoyl CoA in the cytosol. 3 hydroxyacyl Coa dehydratase   3R  3 hydroxyphenylpentanoyl CoA, encoded by NZ_LN831024_1_1665 or NZ_LN831024_1_930.
- 3 Hydroxyphenylpentanoyl CoA + H2O => 3 Hydroxy 5 phenylpentanoic acic + CoA + H+ in the cytosol. R hydroxy phenyl acyl CoA thioesterase  Phenyl C50, encoded by NZ_LN831024_1_1003.
- 3 Hydroxy 5 phenylpentanoic acic + ATP + CoA => 3 Hydroxyphenylpentanoyl CoA + AMP + Diphosphate in the cytosol. R 3 Hydroxyacid Acyl CoA Synthetase  Phenyl C50, encoded by NZ_LN831024_1_1667 or NZ_LN831024_1_1668.
- 3 Oxophenylhexanoyl CoA + H+ + NADPH <=> 3 Hydroxyphenylhexanoyl CoA + NADP+ in the cytosol. R  Hydroxyacyl CoANADP oxidoreductase, encoded by NZ_LN831024_1_2000.
- 3 Hydroxyphenylhexanoyl CoA <=> H2O + Phenyl hexa 2 enoyl CoA in the cytosol. 3 hydroxyacyl Coa dehydratase   3R  3 hydroxyphenylhexanoyl CoA, encoded by NZ_LN831024_1_1665 or NZ_LN831024_1_930.
- 3 Hydroxyphenylhexanoyl CoA + H2O => 3 Hydroxy 6 phenylhexanoic acid + CoA + H+ in the cytosol. R hydroxy phenyl acyl CoA thioesterase  Phenyl C60, encoded by NZ_LN831024_1_1003.
- 3 Hydroxy 6 phenylhexanoic acid + ATP + CoA => 3 Hydroxyphenylhexanoyl CoA + AMP + Diphosphate in the cytosol. R 3 Hydroxyacid Acyl CoA Synthetase  Phenyl C60, encoded by NZ_LN831024_1_1667 or NZ_LN831024_1_1668.
- 3 Oxophenylheptanoyl CoA + H+ + NADPH <=> 3 Hydroxyphenylheptanoyl CoA + NADP+ in the cytosol. R  Hydroxyacyl CoANADP oxidoreductase, encoded by NZ_LN831024_1_2000.
- 3 Hydroxyphenylheptanoyl CoA <=> H2O + Phenyl hepta 2 enoyl CoA in the cytosol. 3 hydroxyacyl Coa dehydratase   3R  3 hydroxyphenylheptanoyl CoA, encoded by NZ_LN831024_1_1665 or NZ_LN831024_1_930.
- 3 Hydroxyphenylheptanoyl CoA + H2O => 3 Hydroxy 7 phenylheptanoic acid + CoA + H+ in the cytosol. R hydroxy phenyl acyl CoA thioesterase  Phenyl C70, encoded by NZ_LN831024_1_1003.
- 3 Hydroxy 7 phenylheptanoic acid + ATP + CoA => 3 Hydroxyphenylheptanoyl CoA + AMP + Diphosphate in the cytosol. R 3 Hydroxyacid Acyl CoA Synthetase  Phenyl C70, encoded by NZ_LN831024_1_1667 or NZ_LN831024_1_1668.
- 3 Oxophenyloctanoyl CoA + H+ + NADPH <=> 3 Hydroxyphenyloctanoyl CoA + NADP+ in the cytosol. R  Hydroxyacyl CoANADP oxidoreductase, encoded by NZ_LN831024_1_2000.
- 3 Hydroxyphenyloctanoyl CoA <=> H2O + Phenyl octa 2 enoyl CoA in the cytosol. 3 hydroxyacyl Coa dehydratase   3R  3 hydroxyphenyloctanoyl CoA, encoded by NZ_LN831024_1_1665 or NZ_LN831024_1_930.
- 3 Hydroxyphenyloctanoyl CoA + H2O => 3 Hydroxy 8 phenyloctanoic acid + CoA + H+ in the cytosol. R hydroxy phenyl acyl CoA thioesterase  Phenyl C80, encoded by NZ_LN831024_1_1003.
- 3 Hydroxy 8 phenyloctanoic acid + ATP + CoA => 3 Hydroxyphenyloctanoyl CoA + AMP + Diphosphate in the cytosol. R 3 Hydroxyacid Acyl CoA Synthetase  Phenyl C80, encoded by NZ_LN831024_1_1667 or NZ_LN831024_1_1668.
- 3 Oxophenylnonanoyl CoA + H+ + NADPH <=> 3 Hydroxyphenylnonanoyl CoA + NADP+ in the cytosol. R  Hydroxyacyl CoANADP oxidoreductase, encoded by NZ_LN831024_1_2000.
- 3 Hydroxyphenylnonanoyl CoA <=> H2O + Phenyl nona 2 enoyl CoA in the cytosol. 3 hydroxyacyl Coa dehydratase   3R  3 hydroxyphenylnonanoyl CoA, encoded by NZ_LN831024_1_1665 or NZ_LN831024_1_930.
- 3 Hydroxyphenylnonanoyl CoA + H2O => 3 Hydroxy 9 phenylnonanoic acid + CoA + H+ in the cytosol. R hydroxy phenyl acyl CoA thioesterase  Phenyl C90, encoded by NZ_LN831024_1_1003.
- 3 Hydroxy 9 phenylnonanoic acid + ATP + CoA => 3 Hydroxyphenylnonanoyl CoA + AMP + Diphosphate in the cytosol. R 3 Hydroxyacid Acyl CoA Synthetase  Phenyl C90, encoded by NZ_LN831024_1_1667 or NZ_LN831024_1_1668.
- 3 Oxo 6 acetylthiohexanoyl CoA + H+ + NADPH <=> 3 Hydroxy 6 acetylthiohexanoyl CoA + NADP+ in the cytosol. R  Hydroxyacyl CoANADP oxidoreductase, encoded by NZ_LN831024_1_2000.
- 3 Hydroxy 6 acetylthiohexanoyl CoA <=> 6 acetylthiohex 2 enoyl CoA + H2O in the cytosol. 3 hydroxyacyl Coa dehydratase   3R  3 hydroxy 6 acetylthiohexanoyl CoA, encoded by NZ_LN831024_1_1665 or NZ_LN831024_1_930.
- 3 Hydroxy 6 acetylthiohexanoyl CoA + H2O => 3 Hydroxy 6acetylthiohexanoic acid + CoA + H+ in the cytosol. R hydroxy acetylthio acyl CoA thioesterase  Acetylthio C60, encoded by NZ_LN831024_1_1003.
- 3 Hydroxy 6acetylthiohexanoic acid + ATP + CoA => 3 Hydroxy 6 acetylthiohexanoyl CoA + AMP + Diphosphate in the cytosol. R 3 Hydroxyacid Acyl CoA Synthetase  Acetylthio C60, encoded by NZ_LN831024_1_1667 or NZ_LN831024_1_1668.
- 3 Hydroxyhexadecanoic acid + ATP + CoA => 3 Hydroxyhexadecanoyl CoA + AMP + Diphosphate in the cytosol. R 3 Hydroxyacid Acyl CoA Synthetase  C160, encoded by NZ_LN831024_1_1021 or NZ_LN831024_1_1667 or NZ_LN831024_1_1668.
- 3 Hydroxyhexadecanoyl CoA <=> H2O + Trans-Hexadec-2-enoyl-CoA in the cytosol. 3 hydroxyacyl Coa dehydratase   3R  3 hydroxyhexadecanoyl CoA, encoded by NZ_LN831024_1_930.
- 3 Hydroxyhexadecanoyl CoA + H2O => 3 Hydroxyhexadecanoic acid + CoA + H+ in the cytosol. R hydroxy acyl CoA thioesterase  C160, encoded by NZ_LN831024_1_1003.
- 3 Hydroxypentanoic acid + ATP + CoA => 3 Hydroxpypentoyl CoA + AMP + Diphosphate in the cytosol. R 3 Hydroxyacid Acyl CoA Synthetase  C50, encoded by NZ_LN831024_1_1021 or NZ_LN831024_1_1667 or NZ_LN831024_1_1668.
- 3 Hydroxpypentoyl CoA <=> H2O + Pent-2-enoyl-CoA in the cytosol. 3 hydroxyacyl Coa dehydratase   3R  3 hydroxypentanoyl CoA, encoded by NZ_LN831024_1_1665 or NZ_LN831024_1_930.
- 3 Hydroxpypentoyl CoA + H2O => 3 Hydroxypentanoic acid + CoA + H+ in the cytosol. R hydroxy acyl CoA thioesterase  C50, encoded by NZ_LN831024_1_1003.
- 3 Hydroxy 4 acetylthiobutanoic acid + ATP + CoA => 3 Hydroxy 4 acetylthiobutanyl CoA + AMP + Diphosphate in the cytosol. R 3 Hydroxyacid Acyl CoA Synthetase  Acetylthio C40, encoded by NZ_LN831024_1_1667 or NZ_LN831024_1_1668.
- 3 Hydroxy 4 acetylthiobutanyl CoA <=> 4 acetylthiobut 2 enoyl CoA + H2O in the cytosol. 3 hydroxyacyl Coa dehydratase   3R  3 hydroxy 4 acetylthiobutanoyl CoA, encoded by NZ_LN831024_1_930.
- 3 Hydroxy 4 acetylthiobutanyl CoA + H2O => 3 Hydroxy 4 acetylthiobutanoic acid + CoA + H+ in the cytosol. R hydroxy acetylthio acyl CoA thioesterase  Acetylthio C40, encoded by NZ_LN831024_1_1003.